Organism: Bos taurus
Category: Metabolic
Propagated by homology from PW039435

## Description
A triglyceride (TG, triacylglycerol, TAG, or triacylglyceride) is an ester derived from glycerol and three fatty acids. Triglycerides are the main constituents of body fat in humans and other animals, as well as vegetable fat. They are also present in the blood to enable the bidirectional transference of adipose fat and blood glucose from the liver, and are a major component of human skin oils (Wikipedia). De novo biosynthesis of triglycerides is also known as the phosphatidic acid pathway, and it is mainly associated with the liver and adipose tissue. All membrane-localized enzymes are coloured dark green in the image. First, dihydroxyacetone phosphate (or glycerone phosphate) from glycolysis is used by the cytosolic enzyme glycerol-3-phosphate dehydrogenase [NAD(+)] to synthesize sn-glycerol 3-phosphate. Second, the mitochondrial outer membrane enzyme glycerol-3-phosphate acyltransferase esterifies an acyl-group to the sn-1 position of sn-glycerol 3-phosphate to form 1-acyl-sn-glycerol 3-phosphate (lysophosphatidic acid or LPA). The next three steps are localized to the endoplasmic reticulum membrane. The enzyme 1-acyl-sn-glycerol-3-phosphate acyltransferase converts LPA into phosphatidic acid (1,2-diacyl-sn-glycerol 3-phosphate) by esterifying an acyl-group to the sn-2 position of the glycerol backbone. Next, magnesium-dependent phosphatidate phosphatase catalyzes the conversion of phosphatidic acid into diacylglycerol. Last, the enzyme diacylglycerol O-acyltransferase synthesizes triacylglycerol from diacylglycerol and a fatty acyl-CoA.

## Proteins
Glycerol-3-phosphate dehydrogenase [NAD(+)], cytoplasmic (GPD1, Q5EA88); Dihydroxyacetone phosphate acyltransferase (GNPAT, A4IF87); Lipin 1 (LPIN1, E1BPE8); Diacylglycerol O-acyltransferase 1 (DGAT1, Q8MK44); 1-acyl-sn-glycerol-3-phosphate acyltransferase alpha (AGPAT1, Q95JH2)

## Metabolites
Anteisoheneicosanoyl-CoA; Coenzyme A; DG(a-21:0/i-16:0/0:0); Dihydroxyacetone phosphate; Glycerol 3-phosphate; Hydrogen Ion; Isohexadecanoyl-CoA; Isotetracosanoyl-CoA; LPA(a-21:0/0:0); NAD; NADH; PA(a-21:0/i-16:0); Phosphate; TG(a-21:0/i-16:0/i-24:0); Water

## Reactions
1. NADH + Dihydroxyacetone phosphate + Hydrogen Ion => NAD + Glycerol 3-phosphate; enzyme: Glycerol-3-phosphate dehydrogenase [NAD(+)], cytoplasmic (GPD1)
2. Anteisoheneicosanoyl-CoA + Glycerol 3-phosphate => Coenzyme A + LPA(a-21:0/0:0); enzyme: Dihydroxyacetone phosphate acyltransferase (GNPAT)
3. Transport: LPA(a-21:0/0:0) [Mitochondrial Outer Membrane] => LPA(a-21:0/0:0) [Endoplasmic Reticulum Membrane]
4. Isohexadecanoyl-CoA + LPA(a-21:0/0:0) => Coenzyme A + PA(a-21:0/i-16:0); enzyme: 1-acyl-sn-glycerol-3-phosphate acyltransferase alpha (AGPAT1)
5. Water + PA(a-21:0/i-16:0) => DG(a-21:0/i-16:0/0:0) + Phosphate; enzyme: Lipin 1 (LPIN1)
6. Isotetracosanoyl-CoA + DG(a-21:0/i-16:0/0:0) => Coenzyme A + TG(a-21:0/i-16:0/i-24:0); enzyme: Diacylglycerol O-acyltransferase 1 (DGAT1)

## Linked pathways
Glycolysis via Dihydroxyacetone phosphate

## References
PMID 8944226

Pathway: De Novo Triacylglycerol Biosynthesis TG(a-21:0/i-16:0/i-24:0) (SMP0110638, PW111681)